# DNA replication - Candidatus Nitrosopumilus sp. SW
KEGG pathway niw03030
Organism: Candidatus Nitrosopumilus sp. SW (Prokaryotes > Archaea > Nitrososphaerota > Nitrosopumilus)
Genes are placed on KEGG's reference pathway by orthology. The organism may not use every step.
Class: Genetic Information Processing > Replication and repair

[Genes]
* Nisw_07225: DNA primase [K02316; EC 2.7.7.101]
* Nisw_07000: ribonuclease HII [K03470; EC 3.1.26.4]
* Nisw_08815: DNA-directed DNA polymerase I [K02319; EC 2.7.7.7]
* Nisw_05000: DNA-directed DNA polymerase II small subunit [K02323; EC 2.7.7.7]
* Nisw_05035: DNA polymerase II large subunit [K02322; EC 2.7.7.7]
* Nisw_03730: minichromosome maintenance protein MCM [K10726; EC 5.6.2.3]
* Nisw_04620: DNA primase [K02683; EC 2.7.7.102]
* Nisw_04625: DNA primase [K18882]
* pcn (Nisw_05245): proliferating cell nuclear antigen (pcna) [K04802]
* Nisw_03740: replication factor C small subunit [K04801]
* Nisw_03580: AAA family ATPase [K04800]
* Nisw_01295: flap endonuclease-1 [K04799; EC 3.1.-.-]
* Nisw_08310: ATP-dependent DNA ligase [K10747; EC 6.5.1.1, 6.5.1.6, 6.5.1.7]
